B_fragilis_HM_712 (behzadk/ParaGEM): Cofactor and Prosthetic Group Biosynthesis
Organism: an organism or community that the file does not name
114 reactions and 90 genes.
The model file names no subsystems; reactions are grouped by the subsystem or pathway that their identifiers have in BiGG, VMH, KEGG or MetaCyc, so a group may be only a fragment of its pathway.

- Chorismate + L-Glutamine => 4-amino-4-deoxychorismate + L-Glutamate in the cytosol. 4-amino-4-deoxychorismate synthase (EC 2.6.1.85), encoded by EIY46416_1 and EIY47357_1.
- 4-amino-4-deoxychorismate => 4-Aminobenzoate + H+ + Pyruvate in the cytosol. 4-aminobenzoate synthase (EC 4.1.3.38), encoded by EIY49359_1.
- 4-Aminobenzoate + 6-hydroxymethyl-dihydropterin pyrophosphate => Dihydropteroate + Diphosphate in the cytosol. Dihydropteroate synthase (EC 2.5.1.15), encoded by EIY53229_1.
- ATP + Dihydropteroate + L-Glutamate => ADP + 7,8-Dihydrofolate + H+ + Phosphate in the cytosol. Dihydrofolate synthase (EC 6.3.2.17), encoded by EIY45241_1.
- 7,8-Dihydrofolate + H+ + NADPH <=> NADP+ + 5,6,7,8-Tetrahydrofolate in the cytosol. Dihydrofolate reductase (EC 1.5.1.3), encoded by EIY43413_1.
- Glyceraldehyde 3-phosphate + H+ + Pyruvate => CO2 + 1-deoxy-D-xylulose 5-phosphate in the cytosol. 1-deoxy-D-xylulose 5-phosphate synthase (EC 2.2.1.7), encoded by EIY51410_1.
- 1-deoxy-D-xylulose 5-phosphate + H+ + NADPH => 2-C-methyl-D-erythritol 4-phosphate + NADP+ in the cytosol. 1-deoxy-D-xylulose reductoisomerase (EC 1.1.1.267), encoded by EIY44505_1.
- 2-C-methyl-D-erythritol 4-phosphate + CTP + H+ => 4-(cytidine 5'-diphospho)-2-C-methyl-D-erythritol + Diphosphate in the cytosol. 2-C-methyl-D-erythritol 4-phosphate cytidylyltransferase (EC 2.7.7.60), encoded by EIY42934_1.
- 4-(cytidine 5'-diphospho)-2-C-methyl-D-erythritol + ATP => 2-phospho-4-(cytidine 5'-diphospho)-2-C-methyl-D-erythritol + ADP + H+ in the cytosol. 4-(cytidine 5'-diphospho)-2-C-methyl-D-erythritol kinase (EC 2.7.1.148), encoded by EIY46348_1.
- 2-phospho-4-(cytidine 5'-diphospho)-2-C-methyl-D-erythritol => 2-C-methyl-D-erythritol 2,4-cyclodiphosphate + CMP in the cytosol. 2-C-methyl-D-erythritol 2,4-cyclodiphosphate synthase (EC 4.6.1.12), encoded by EIY41583_1.
- 1-deoxy-D-xylulose 5-phosphate + NAD+ + O-Phospho-4-hydroxy-L-threonine => CO2 + H+ + 2 H2O + NADH + Pyridoxine 5'-phosphate + Phosphate in the cytosol. Pyridoxine 5'-phosphate synthase, encoded by EIY50214_1 or (EIY42939_1 and EIY50214_1).
- O2 + Pyridoxine 5'-phosphate => Hydrogen peroxide + Pyridoxal 5'-phosphate in the cytosol. Pyridoxine 5'-phosphate oxidase (EC 1.4.3.5), encoded by EIY49149_1.
- D-Alanine + Pyridoxal 5'-phosphate => Pyridoxamine 5'-phosphate + Pyruvate in the cytosol. D-alanine transaminase, encoded by EIY47810_1.
- H2O + Pyridoxamine 5'-phosphate => Phosphate + Pyridoxamine in the cytosol. Hypothetical enyme (EC 3.1.3.74), no gene assigned.
- ATP + Pyridoxamine => ADP + H+ + Pyridoxamine 5'-phosphate in the cytosol. Pyridoxamine kinase (EC 2.7.1.35), encoded by EIY44410_1.
- H2O + O2 + Pyridoxamine 5'-phosphate => Hydrogen peroxide + Ammonium + Pyridoxal 5'-phosphate in the cytosol. Pyridoxamine 5'-phosphate oxidase (EC 1.4.3.5), encoded by EIY49149_1.
- L-Alanine + Pyridoxal 5'-phosphate => Pyridoxamine 5'-phosphate + Pyruvate in the cytosol. Alanine transaminase, encoded by EIY47810_1.
- H2O + Pyridoxal 5'-phosphate => Phosphate + Pyridoxal in the cytosol. Pyridoxal 5-phosphate phosphatase (EC 3.1.3.74), encoded by EIY50519_1.
- ATP + Pyridoxal => ADP + H+ + Pyridoxal 5'-phosphate in the cytosol. Pyridoxal kinase (EC 2.7.1.35), encoded by EIY44410_1.
- H2O + Pyridoxine 5'-phosphate => Phosphate + Pyridoxine in the cytosol. Pyridoxine 5-phosphate phosphatase (EC 3.1.3.74), encoded by EIY50519_1.
- ATP + Pyridoxine => ADP + H+ + Pyridoxine 5'-phosphate in the cytosol. Pyridoxine kinase (EC 2.7.1.35), encoded by EIY44410_1.
- NAD+ + Pyridoxine 5'-phosphate => H+ + NADH + Pyridoxal 5'-phosphate in the cytosol. Pyridoxine 5'-phosphate oxidase (anaerboic, no gene assigned.
- ATP + L-Cysteine + 1-deoxy-D-xylulose 5-phosphate + L-Tyrosine => 4-Methyl-5-(2-phosphoethyl)-thiazole + L-Alanine + AMP + CO2 + H+ + H2O + Diphosphate + 4-Hydroxy-benzyl alcohol in the cytosol. Thiazole phosphate synthesis, encoded by EIY42860_1.
- 2-Methyl-4-amino-5-hydroxymethylpyrimidine diphosphate + 4-Methyl-5-(2-phosphoethyl)-thiazole + H+ => Diphosphate + Thiamin monophosphate in the cytosol. Thiamine-phosphate diphosphorylase (EC 2.5.1.3), encoded by EIY46300_1 or EIY47375_1.
- ATP + Thiamin monophosphate => ADP + Thiamine diphosphate in the cytosol. Thiamine-phosphate kinase (EC 2.7.4.16), encoded by EIY44193_1.
- ATP + L-Glutamate + TRNA (Glu) => AMP + L-Glutamyl-tRNA(Glu) + Diphosphate in the cytosol. Glutamyl-tRNA synthetase (EC 6.1.1.24), encoded by EIY42166_1.
- L-Glutamyl-tRNA(Glu) + H+ + NADPH => L-Glutamate 1-semialdehyde + NADP+ + TRNA (Glu) in the cytosol. Glutamyl-tRNA reductase (EC 1.2.1.70), no gene assigned.
- L-Glutamate 1-semialdehyde <=> 5-Amino-4-oxopentanoate in the cytosol. Glutamate-1-semialdehyde aminotransferase (EC 5.4.3.8), encoded by EIY42890_1.
- 2 5-Amino-4-oxopentanoate => H+ + 2 H2O + Porphobilinogen in the cytosol. Porphobilinogen synthase (EC 4.2.1.24), no gene assigned.
- H2O + 4 Porphobilinogen => Hydroxymethylbilane + 4 Ammonium in the cytosol. Hydroxymethylbilane synthase (EC 4.3.1.8), no gene assigned.
- Hydroxymethylbilane => H2O + Uroporphyrinogen III in the cytosol. Uroporphyrinogen-III synthase (EC 4.2.1.75), no gene assigned.
- 4 H+ + Uroporphyrinogen III => 4 CO2 + Coproporphyrinogen III in the cytosol. Uroporphyrinogen decarboxylase (uroporphyrinogen III) (EC 4.1.1.37), no gene assigned.
- Coproporphyrinogen III + 2 H+ + O2 => 2 CO2 + 2 H2O + Protoporphyrinogen IX in the cytosol. Coproporphyrinogen oxidase (O2 required) (EC 1.3.3.3), encoded by EIY42837_1 or EIY51093_1.
- 2 S-Adenosyl-L-methionine + Coproporphyrinogen III => 2 CO2 + 2 5'-Deoxyadenosine + 2 L-Methionine + Protoporphyrinogen IX in the cytosol. Oxygen Independent coproporphyrinogen-III oxidase (EC 1.3.99.22), encoded by EIY49566_1.
- 5'-Deoxyadenosine + H2O => 5'-deoxyribose + Adenine in the cytosol. 5'-deoxyadenosine nuclosidase, no gene assigned.
- L-Glutamate + 2-Oxo-3-hydroxy-4-phosphobutanoate <=> 2-Oxoglutarate + O-Phospho-4-hydroxy-L-threonine in the cytosol. O-Phospho-4-hydroxy-L-threonine:2-oxoglutarate aminotransferase (EC 2.6.1.52), no gene assigned.
- H2O + O-Phospho-4-hydroxy-L-threonine => 4-Hydroxy-L-threonine + Phosphate in the cytosol. 4-Hydroxy-L-threonine synthase (EC 4.2.3.1), encoded by EIY53361_1.
- 4-Hydroxy-L-threonine + ATP => ADP + H+ + O-Phospho-4-hydroxy-L-threonine in the cytosol. 4-Hydroxy-L-threonine kinase (EC 2.7.1), no gene assigned.
- 5-amino-1-(5-phospho-D-ribosyl)imidazole + H2O => 4-Amino-2-methyl-5-phosphomethylpyrimidine + 2 Formate + 4 H+ in the cytosol. 4-amino-2-methyl-5-phosphomethylpyrimidine synthetase, encoded by EIY46302_1.
- 4-Amino-2-methyl-5-phosphomethylpyrimidine + ATP => 2-Methyl-4-amino-5-hydroxymethylpyrimidine diphosphate + ADP in the cytosol. Phosphomethylpyrimidine kinase (EC 2.7.4.7), encoded by EIY47375_1.
- 5-amino-1-(5-phospho-D-ribosyl)imidazole + H2O + NAD+ => 4-Amino-2-methyl-5-phosphomethylpyrimidine + 2 Formate + 3 H+ + NADH in the cytosol. 4-amino-2-methyl-5-phosphomethylpyrimidine synthetase, encoded by EIY46302_1.
- L-Aspartate + H+ => Beta-Alanine + CO2 in the cytosol. Aspartate 1-decarboxylase (EC 4.1.1.15), encoded by EIY50147_1.
- Beta-Alanine + ATP + (R)-Pantoate => AMP + H+ + (R)-Pantothenate + Diphosphate in the cytosol. Pantothenate synthase (EC 6.3.2.1), encoded by EIY50146_1.
- ATP + (R)-Pantothenate => D-4'-Phosphopantothenate + ADP + H+ in the cytosol. Pantothenate kinase (EC 2.7.1.33), encoded by EIY45493_1 or EIY50206_1.
- D-4'-Phosphopantothenate + CTP + L-Cysteine => N-((R)-4-Phosphopantothenoyl)-L-cysteine + CMP + H+ + Diphosphate in the cytosol. Phosphopantothenate-cysteine ligase (EC 6.3.2.5), encoded by EIY45246_1.
- N-((R)-4-Phosphopantothenoyl)-L-cysteine + H+ => CO2 + Pantetheine 4'-phosphate in the cytosol. Phosphopantothenoylcysteine decarboxylase (EC 4.1.1.36), encoded by EIY45246_1.
- ATP + H+ + Pantetheine 4'-phosphate => Dephospho-CoA + Diphosphate in the cytosol. Pantetheine-phosphate adenylyltransferase (EC 2.7.7.3), encoded by EIY54466_1.
- ATP + Dephospho-CoA => ADP + CoA + H+ in the cytosol. Dephospho-CoA kinase (EC 2.7.1.24), encoded by EIY50362_1.
- L-Aspartate + Fumarate => H+ + Iminoaspartate + Succinate in the cytosol. L-aspartate oxidase (EC 1.5.99), no gene assigned.
- Dihydroxyacetone phosphate + Iminoaspartate => 2 H2O + Phosphate + Quinolinate in the cytosol. Quinolinate synthase (EC 2.5.1.72), encoded by EIY54505_1.
- 2 H+ + 5-Phospho-alpha-D-ribose 1-diphosphate + Quinolinate => CO2 + Nicotinate D-ribonucleotide + Diphosphate in the cytosol. Nicotinate-nucleotide diphosphorylase (carboxylating) (EC 2.4.2.19), encoded by EIY49163_1.
- Dethiobiotin + 2 Sulfur <=> Biotin + Hydrogen sulfide in the cytosol. Biotin synthase (EC 2.8.1.6), encoded by EIY42859_1.
- D-Ribulose 5-phosphate => 3,4-dihydroxy-2-butanone 4-phosphate + Formate + H+ in the cytosol. 3,4-Dihydroxy-2-butanone-4-phosphate synthase (EC 4.1.99.12), encoded by EIY50264_1 or EIY53345_1.
- 4-(1-D-Ribitylamino)-5-aminouracil + 3,4-dihydroxy-2-butanone 4-phosphate => 6,7-Dimethyl-8-(1-D-ribityl)lumazine + 2 H2O + Phosphate in the cytosol. Riboflavin synthase (EC 2.5.1.78), encoded by EIY51068_1 or (EIY45161_1 and EIY51068_1).
- 2 6,7-Dimethyl-8-(1-D-ribityl)lumazine => 4-(1-D-Ribitylamino)-5-aminouracil + Riboflavin in the cytosol. Riboflavin synthase (EC 2.5.1.9), encoded by EIY51068_1 or (EIY45161_1 and EIY51068_1).
- H+ + NADH + Riboflavin => NAD+ + Reduced riboflavin in the cytosol. Flavin reductase (NAD) (EC 1.5.1.41), encoded by EIY45160_1.
- ATP + Riboflavin => ADP + FMN + H+ in the cytosol. Riboflavin kinase (EC 2.7.1.26), encoded by EIY42493_1.
- ATP + FMN + H+ => FAD + Diphosphate in the cytosol. FMN adenylyltransferase (EC 2.7.7.2), encoded by EIY42493_1.
- FMN + H+ + NADH => Reduced FMN + NAD+ in the cytosol. FMN reductase (EC 1.5.1.42), encoded by EIY43428_1.
- 2,3-dihydroxybenzoylserine + H2O => 2,3-Dihydroxybenzoate + L-Serine in the cytosol. 2,3-dihydroxybenzoylserine hydrolase, no gene assigned.
- 2,3-Dihydroxybenzoate + ATP + H+ => (2,3-Dihydroxybenzoyl)adenylate + Diphosphate in the cytosol. 2,3-dihydroxybenzoate adenylate synthase (EC 2.7.7.58), no gene assigned.
- 3 (2,3-Dihydroxybenzoyl)adenylate + 3 L-seryl-AMP => 6 AMP + Enterochelin + 6 H+ in the cytosol. Enterochelin synthase, no gene assigned.
- ATP + H+ + L-Serine <=> Diphosphate + L-seryl-AMP in the cytosol. (L-seryl)adenylate synthase, encoded by EIY49472_1.
- H+ + 1-hydroxy-2-methyl-2-(E)-butenyl 4-diphosphate + NADH => Dimethylallyl diphosphate + H2O + NAD+ in the cytosol. 1-hydroxy-2-methyl-2-(E)-butenyl 4-diphosphate reductase (dmpp) (EC 1.17.1.2), encoded by EIY43425_1 or EIY50179_1.
- Dimethylallyl diphosphate + Isopentenyl diphosphate => Geranyl diphosphate + Diphosphate in the cytosol. Dimethylallyltranstransferase (EC 2.5.1.1), encoded by EIY43422_1 or EIY54143_1.
- Geranyl diphosphate + Isopentenyl diphosphate => Farnesyl diphosphate + Diphosphate in the cytosol. Geranyltranstransferase (EC 2.5.1.10), encoded by EIY43422_1 or EIY54143_1.
- Farnesyl diphosphate + 5 Isopentenyl diphosphate => All-trans-Octaprenyl diphosphate + 5 Diphosphate in the cytosol. Octaprenyl pyrophosphate synthase (EC 2.5.1.90), encoded by EIY54143_1.
- 1,4-Dihydroxy-2-naphthoate + All-trans-Octaprenyl diphosphate => 2-Demethylmenaquinone 8 + CO2 + H+ + Diphosphate in the cytosol. 1,4-dihydroxy-2-naphthoate octaprenyltransferase, encoded by EIY43390_1.
- 1,4-Dihydroxy-2-naphthoate + H+ + All-trans-Octaprenyl diphosphate => 2-Demethylmenaquinol 8 + CO2 + Diphosphate in the cytosol. 1,4-dihydroxy-2-naphthoate octaprenyltransferase (EC 2.5.1.74), encoded by EIY43390_1.
- 2-Demethylmenaquinol 8 + S-Adenosyl-L-methionine => S-Adenosyl-L-homocysteine + H+ + Menaquinol 8 in the cytosol. S-adenosylmethione:2-demthylmenaquinole methyltransferase (menaquinone 8) (EC 2.1.1.163), encoded by EIY51449_1.
- Farnesyl diphosphate + 8 Isopentenyl diphosphate => 8 Diphosphate + Undecaprenyl diphosphate in the cytosol. Undecaprenyl diphosphate synthase (EC 2.5.1, 2.5.1.31, 2.5.1.), encoded by EIY53272_1.
- Isopentenyl diphosphate <=> Dimethylallyl diphosphate in the cytosol. Isopentenyl-diphosphate D-isomerase (EC 5.3.3.2), encoded by EIY42851_1.
- D-Erythrose 4-phosphate + H2O + NAD+ <=> 4-Phospho-D-erythronate + 2 H+ + NADH in the cytosol. Erythrose 4-phosphate dehydrogenase (EC 1.2.1.72), encoded by EIY51078_1.
- 4-Phospho-D-erythronate + NAD+ <=> H+ + NADH + 2-Oxo-3-hydroxy-4-phosphobutanoate in the cytosol. Erythronate 4-phosphate (4per) dehydrogenase (EC 1.1.1.290), encoded by EIY53904_1.
- ATP + GDP => AMP + H+ + Guanosine 3',5'-bis(diphosphate) in the cytosol. GDP diphosphokinase (EC 2.7.6.5), encoded by EIY51303_1.
- H2O + Guanosine 3',5'-bis(diphosphate) => GDP + Diphosphate in the cytosol. Guanosine-3',5'-bis(diphosphate) 3'-diphosphatase (EC 3.1.7.2), encoded by EIY50184_1 or EIY51303_1.
- Oxidized glutathione + H+ + NADPH <=> 2 Reduced glutathione + NADP+ in the cytosol. Glutathione oxidoreductase (EC 1.8.1.7), encoded by EIY49183_1.
- GTP + H2O => 2-Amino-4-hydroxy-6-(erythro-1,2,3-trihydroxypropyl)dihydropteridine triphosphate + Formate + H+ in the cytosol. GTP cyclohydrolase I (EC 3.5.4.16), encoded by EIY42926_1 or EIY49160_1.
- 2-Amino-4-hydroxy-6-(erythro-1,2,3-trihydroxypropyl)dihydropteridine triphosphate + H2O => Dihydroneopterin monophosphate + H+ + Diphosphate in the cytosol. Dihydroneopterin triphosphate pyrophosphatase (EC 3.6.1.67), encoded by EIY45300_1 or EIY45798_1.
- Dihydroneopterin monophosphate + H2O => Dihydroneopterin + Phosphate in the cytosol. Dihydroneopterin monophosphate dephosphorylase (EC 3.6.1.-), encoded by EIY45798_1.
- Dihydroneopterin <=> 6-hydroxymethyl dihydropterin + Glycolaldehyde in the cytosol. Dihydroneopterin aldolase reversible (EC 4.1.2.25), encoded by EIY43252_1 or EIY45542_1.
- 6-hydroxymethyl dihydropterin + ATP => 6-hydroxymethyl-dihydropterin pyrophosphate + AMP + H+ in the cytosol. 6-hydroxymethyl-dihydropterin pyrophosphokinase (EC 2.7.6.3), encoded by EIY54396_1.
- GTP + 3 H2O => 2,5-Diamino-6-(ribosylamino)-4-(3H)-pyrimidinone 5'-phosphate + Formate + 2 H+ + Diphosphate in the cytosol. GTP cyclohydrolase II (25drapp) (EC 3.5.4.25), encoded by EIY53345_1.
- 2,5-Diamino-6-(ribosylamino)-4-(3H)-pyrimidinone 5'-phosphate + H+ + H2O => 5-Amino-6-(5'-phosphoribosylamino)uracil + Ammonium in the cytosol. Diaminohydroxyphosphoribosylaminopryrimidine deaminase (25drapp) (EC 3.5.4.26), encoded by EIY50472_1 or EIY53274_1.
- 5-Amino-6-(5'-phosphoribosylamino)uracil + H+ + NADPH => 5-Amino-6-(5'-phosphoribitylamino)uracil + NADP+ in the cytosol. 5-amino-6-(5-phosphoribosylamino)uracil reductase (EC 1.1.1.193), encoded by EIY53274_1.
- 5-Amino-6-(5'-phosphoribitylamino)uracil + H2O => 4-(1-D-Ribitylamino)-5-aminouracil + Phosphate in the cytosol. Pyrimidine phosphatase (EC 3.1.3.-), no gene assigned.
- ATP + GTP => AMP + Guanosine 3'-diphosphate 5'-triphosphate + H+ in the cytosol. GTP diphosphokinase (EC 2.7.6.5), encoded by EIY51303_1.
- Guanosine 3'-diphosphate 5'-triphosphate + H2O => GTP + Diphosphate in the cytosol. Guanosine 3'-diphosphate 5'-triphosphate 3'-diphosphatase (EC 3.1.7.2), encoded by EIY50184_1.
- 4-Amino-5-hydroxymethyl-2-methylpyrimidine + ATP => 4-Amino-2-methyl-5-phosphomethylpyrimidine + ADP + H+ in the cytosol. Hydroxymethylpyrimidine kinase (ATP) (EC 2.7.1.49), encoded by EIY44410_1 or EIY47375_1.
- Chorismate <=> Isochorismate in the cytosol. Isochorismate synthase (EC 5.4.4.2), encoded by EIY50520_1.
- H+ + 1-hydroxy-2-methyl-2-(E)-butenyl 4-diphosphate + NADH => H2O + Isopentenyl diphosphate + NAD+ in the cytosol. 1-hydroxy-2-methyl-2-(E)-butenyl 4-diphosphate reductase (ipdp) (EC 1.17.1.2), encoded by EIY43425_1 or EIY50179_1.
- H+ + Octanoyl-ACP (n-C8:0ACP) => Acyl carrier protein + Octanoate (protein bound) in the cytosol. Lipoyl(octanoyl) transferase, encoded by EIY47662_1.
- [4Fe-4S] iron-sulfur cluster + 2 S-Adenosyl-L-methionine + H+ + NAD+ + Octanoate (protein bound) => [2Fe-2S] iron-sulfur cluster + 2 5'-Deoxyadenosine + 2 Fe2+ + Lipoate (protein bound) + 2 L-Methionine + NADH in the cytosol. Lipoate synthase, encoded by EIY51089_1.
- [2Fe-2S] iron-sulfur cluster + S-Adenosyl-L-methionine + Dethiobiotin => [2Fe-1S] desulfurated iron-sulfur cluster + Biotin + 5'-Deoxyadenosine + H+ + L-Methionine in the cytosol. Biotin synthase, no gene assigned.
- [2Fe-1S] desulfurated iron-sulfur cluster + ATP + H2O + SufBCD scaffold complex + SufSE with bound sulfur => ADP + 5 H+ + Phosphate + SufBCD with bound [2Fe-2S] cluster + SufSE sulfur acceptor complex in the cytosol. SUF [2Fe-2S] regeneration, encoded by EIY42497_1 and EIY53948_1 and EIY53950_1 and EIY53951_1 and EIY53952_1.
- ATP + FADH2 + 2 Fe2+ + H2O + SufBCD with bound [2Fe-2S] cluster + 2 SufSE with bound sulfur => ADP + FAD + 7 H+ + Phosphate + SufBCD with two bound [2Fe-2S] clusters + 2 SufSE sulfur acceptor complex in the cytosol. SUF [2Fe-2S] Synthesis II, no gene assigned.
- FADH2 + 2 H+ + SufBCD with two bound [2Fe-2S] clusters => FAD + SufBCD with bound [4Fe-4S] cluster in the cytosol. SUF [4Fe-4S] Reduction, encoded by EIY53948_1 and EIY53950_1 and EIY53951_1.
- 4 H+ + SufBCD with bound [4Fe-4S] cluster => [4Fe-4S] iron-sulfur cluster + SufBCD scaffold complex in the cytosol. SUF [4Fe-4S] Transfer, no gene assigned.
- 2 [4Fe-4S] iron-sulfur cluster + 2 H+ + 2 Nitric oxide => 2 [3Fe-4S] damaged iron-sulfur cluster + 2 Fe3+ + H2O + Nitrous oxide in the cytosol. Iron-sulfur cluster damage (nitrous oxide, spontaneous), spontaneous (no gene).
- [3Fe-4S] damaged iron-sulfur cluster + Fe2+ => [4Fe-4S] iron-sulfur cluster in the cytosol. Iron-sulfur cluster repair, encoded by EIY44335_1.
- L-Cysteine + SufSE sulfur acceptor complex => L-Alanine + SufSE with bound sulfur in the cytosol. SUF Cysteine desulfuration, encoded by EIY42497_1 and EIY53952_1.
- Fe2+ + Protoporphyrin => 2 H+ + Protoheme in the cytosol. Ferrochelatase (EC 4.99.1.1), no gene assigned.
- 3-Methyl-2-oxobutanoate + H2O + 5,10-Methylenetetrahydrofolate => 2-Dehydropantoate + 5,6,7,8-Tetrahydrofolate in the cytosol. 3-methyl-2-oxobutanoate hydroxymethyltransferase (EC 2.1.2.11), encoded by EIY47772_1.
- 2-Dehydropantoate + H+ + NADPH => NADP+ + (R)-Pantoate in the cytosol. 2-dehydropantoate 2-reductase (EC 1.1.1.169), encoded by EIY54497_1.
- H2O + NAD+ => AMP + 2 H+ + NMN in the cytosol. NAD diphosphatase (EC 3.6.1.9), encoded by EIY47295_1 or EIY49181_1.
- ATP + H+ + NMN => NAD+ + Diphosphate in the cytosol. Nicotinamide-nucleotide adenylyltransferase (EC 2.7.7.18), encoded by EIY43388_1.
- ATP + NAD+ => ADP + H+ + NADP+ in the cytosol. NAD kinase (EC 2.7.1.23), encoded by EIY42940_1.
- ATP + Deamino-NAD+ + Ammonium => AMP + H+ + NAD+ + Diphosphate in the cytosol. NAD synthase (nh3) (EC 6.3.1.5), encoded by EIY45480_1.
- H2O + Nicotinamide => Nicotinate + Ammonium in the cytosol. Nicotinamidase (EC 3.5.1.19), encoded by EIY44358_1.
- ATP + H+ + Octanoate (n-C8:0) => AMP + Octanoate (protein bound) + Diphosphate in the cytosol. Octanoate non-lipoylated apo domain ligase, encoded by EIY49293_1.
- ATP + N Ribosylnicotinamide C11H15N2O5 => ADP + H+ + NMN in the cytosol. Ribosylnicotinamide kinase (EC 2.7.1.22), encoded by EIY54494_1.
- 2-Succinyl-6-hydroxy-2,4-cyclohexadiene-1-carboxylate => H2O + O-Succinylbenzoate in the cytosol. O-succinylbenzoate-CoA synthase (EC 4.2.1.113), encoded by EIY50524_1.
- ATP + CoA + O-Succinylbenzoate => AMP + Diphosphate + O-Succinylbenzoyl-CoA in the cytosol. O-succinylbenzoate-CoA ligase (EC 6.2.1.26), encoded by EIY50525_1.
- O-Succinylbenzoyl-CoA => CoA + 1,4-Dihydroxy-2-naphthoate in the cytosol. Naphthoate synthase (EC 4.1.3.36), encoded by EIY50523_1.